# De Novo Triacylglycerol Biosynthesis TG(20:0/a-17:0/10:0) (SMP0033983, PW034885)

Organism: Homo sapiens
Category: Metabolite Pathway / Metabolic

## Summary
A triglyceride (TG, triacylglycerol, TAG, or triacylglyceride) is an ester derived from glycerol and three fatty acids. Triglycerides are the main constituents of body fat in humans and other animals, as well as vegetable fat. They are also present in the blood to enable the bidirectional transference of adipose fat and blood glucose from the liver, and are a major component of human skin oils. (Wikipedia) De novo biosynthesis of triglycerides is also known as the phosphatidic acid pathway, and it is mainly associated with the liver and adipose tissue. All membrane-localized enzymes are coloured dark green in the image. First, dihydroxyacetone phosphate (or glycerone phosphate) from glycolysis is used by the cytosolic enzyme glycerol-3-phosphate dehydrogenase [NAD(+)] to synthesize sn-glycerol 3-phosphate. Second, the mitochondrial outer membrane enzyme glycerol-3-phosphate acyltransferase esterifies an acyl-group to the sn-1 position of sn-glycerol 3-phosphate to form 1-acyl-sn-glycerol 3-phosphate (lysophosphatidic acid or LPA). The next three steps are localized to the endoplasmic reticulum membrane. The enzyme 1-acyl-sn-glycerol-3-phosphate acyltransferase converts LPA into phosphatidic acid (1,2-diacyl-sn-glycerol 3-phosphate) by esterifying an acyl-group to the sn-2 position of the glycerol backbone. Next, magnesium-dependent phosphatidate phosphatase catalyzes the conversion of phosphatidic acid into diacylglycerol. Last, the enzyme diacylglycerol O-acyltransferase synthesizes triacylglycerol from diacylglycerol and a fatty acyl-CoA.

## Reactions
1. NADH + Dihydroxyacetone phosphate + Hydrogen Ion => NAD + Glycerol 3-phosphate; catalyst: Glycerol-3-phosphate dehydrogenase [NAD(+)], cytoplasmic (GPD1)
2. Eicosanoyl-CoA + Glycerol 3-phosphate => Coenzyme A + LPA(20:0/0:0); catalyst: Glycerol-3-phosphate acyltransferase 1, mitochondrial (GPAM)
3. Anteisoheptadecanoyl-CoA + LPA(20:0/0:0) => Coenzyme A + PA(20:0/a-17:0); catalyst: 1-acyl-sn-glycerol-3-phosphate acyltransferase alpha (AGPAT1)
4. Water + PA(20:0/a-17:0) => DG(20:0/a-17:0/0:0) + Phosphate; catalyst: Phosphatidate phosphatase LPIN1 (LPIN1)
5. DG(20:0/a-17:0/0:0) + Decanoyl-CoA => Coenzyme A + TG(20:0/a-17:0/10:0); catalyst: Diacylglycerol O-acyltransferase 1 (DGAT1)

## Linked pathways
Glycolysis via Dihydroxyacetone phosphate

## Proteins
Glycerol-3-phosphate acyltransferase 1, mitochondrial (GPAM, Q9HCL2); Glycerol-3-phosphate dehydrogenase [NAD(+)], cytoplasmic (GPD1, P21695); 1-acyl-sn-glycerol-3-phosphate acyltransferase alpha (AGPAT1, Q99943); Diacylglycerol O-acyltransferase 1 (DGAT1, O75907); Phosphatidate phosphatase LPIN1 (LPIN1, Q14693)

## Metabolites
Anteisoheptadecanoyl-CoA; Coenzyme A; DG(20:0/a-17:0/0:0); Decanoyl-CoA; Dihydroxyacetone phosphate; Eicosanoyl-CoA; Glycerol 3-phosphate; Hydrogen Ion; LPA(20:0/0:0); NAD; NADH; PA(20:0/a-17:0); Phosphate; TG(20:0/a-17:0/10:0); Water

## References
PMID 18238778, PMID 21873652, PMID 16214399, PMID 8944226, PMID 24549054, PMID 7772607, PMID 14702039, PMID 17974005